One subsystem of 1765219.0 (lanl/friendlyNets), a genome-scale metabolic model of Bifidobacterium eulemuris: 10 reactions and 12 genes.
The model file names no subsystems; reactions are grouped by the subsystem or pathway that their identifiers have in BiGG, VMH, KEGG or MetaCyc, so a group may be only a fragment of its pathway.

reaction | equation | compartment | EC | gene rule | PMID
5-Amino-2-oxopentanoate:2-oxoglutarate aminotransferase | L-histidinol-phosphate + 2-Oxoglutarate <=> imidazole acetol-phosphate + L-Glutamate | cytosol | 2.6.1.9 | QOL31977.1 and QOL32929.1 | -
1-(5-phospho-D-ribosyl)-ATP:diphosphate phospho-alpha-D-ribosyl-transferase | ATP + PRPP => Phosphoribosyl-ATP + PPi + H+ | cytosol | 2.4.2.17 | QOL31348.1 | -
Phosphoribosyl-ATP pyrophosphohydrolase | H2O + Phosphoribosyl-ATP => PPi + 2 H+ + Phosphoribosyl-AMP | cytosol | 3.6.1.31 | QOL31349.1 | -
1-(5-phospho-D-ribosyl)-AMP 1,6-hydrolase | Phosphoribosyl-AMP + H2O <=> phosphoribosylformiminoaicar-phosphate | cytosol | 3.5.4.19 | QOL31360.1 | -
N-(5'-Phospho-D-ribosylformimino)-5-amino-1- (5''-phospho-D-ribosyl)-4-imidazolecarboxamide ketol-isomerase | H+ + phosphoribosylformiminoaicar-phosphate <=> phosphoribulosylformimino-AICAR-phosphate | cytosol | 5.3.1.16 | QOL32933.1 | -
Imidazole-glycerol-3-phosphate synthase | L-Glutamine + phosphoribulosylformimino-AICAR-phosphate => D-erythro-imidazol-glycerol-phosphate + L-Glutamate + 2 H+ + AICAR | cytosol | 2.4.2.-, 4.1.3.-, 4.3.2.10 | QOL31361.1 or QOL32932.1 | -
D-erythro-1-(Imidazol-4-yl)glycerol 3-phosphate hydro-lyase | D-erythro-imidazol-glycerol-phosphate => H2O + imidazole acetol-phosphate | cytosol | 4.2.1.19 | QOL32930.1 | -
L-Histidinol:NAD+ oxidoreductase | L-Histidinol + NAD <=> L-Histidinal + NADH + H+ | cytosol | 1.1.1.23 | QOL32928.1 | -
L-Histidinal:NAD+ oxidoreductase | H2O + NAD + L-Histidinal => L-Histidine + NADH + 2 H+ | cytosol | 1.1.1.23 | QOL32928.1 | -
Imidazole acetaldehyde:NAD+ oxidoreductase | Imidazole acetaldehyde + H2O + NAD => 4-Imidazoleacetate + NADH + 2 H+ | cytosol | 1.2.1.3 | QOL32011.1 or QOL31762.1 | -

Subsystem: Histidine metabolism